A KEGG organism pathway
Organism: Aeromicrobium sp. A1-2 (Prokaryotes > Bacteria > Actinomycetota > Aeromicrobium) (part 1 of 7)
Genes are placed on KEGG's reference pathway by orthology. The organism may not use every step.

[Reaction sequence 1]
1. Acetyl-[acyl-carrier protein] + Malonyl-[acyl-carrier protein] <=> Acetoacetyl-[acp]. Acetyl-[acyl-carrier protein] + Malonyl-[acyl-carrier protein] <=> Acetoacetyl-[acp] + CO2 + Acyl-carrier protein (R04355, EC 2.3.1.-). Catalysed by fatty acid synthase, bacteria type: C6I20_03905.
2. Acetoacetyl-[acp] <=> (3R)-3-Hydroxybutanoyl-[acyl-carrier protein]. (3R)-3-Hydroxybutanoyl-[acyl-carrier protein] + NADP+ <=> Acetoacetyl-[acp] + NADPH + H+ (R04533, EC 1.1.1.100, 2.3.1.-). Catalysed by 3-oxoacyl-[acyl-carrier protein] reductase: C6I20_02410, C6I20_02880, C6I20_03925, C6I20_06295, C6I20_13615, C6I20_14215; fatty acid synthase, bacteria type: C6I20_03905.
3. (3R)-3-Hydroxybutanoyl-[acyl-carrier protein] <=> But-2-enoyl-[acyl-carrier protein]. (3R)-3-Hydroxybutanoyl-[acyl-carrier protein] <=> But-2-enoyl-[acyl-carrier protein] + H2O (R04428, EC 2.3.1.-). Catalysed by fatty acid synthase, bacteria type: C6I20_03905.
4. But-2-enoyl-[acyl-carrier protein] <=> Butyryl-[acp]. Butyryl-[acp] + NAD+ <=> But-2-enoyl-[acyl-carrier protein] + NADH + H+ (R04429, EC 2.3.1.-). Catalysed by fatty acid synthase, bacteria type: C6I20_03905.
5. Butyryl-[acp] + Malonyl-[acyl-carrier protein] <=> 3-Oxohexanoyl-[acp]. Butyryl-[acp] + Malonyl-[acyl-carrier protein] <=> 3-Oxohexanoyl-[acp] + CO2 + Acyl-carrier protein (R04952, EC 2.3.1.-). Catalysed by fatty acid synthase, bacteria type: C6I20_03905.
6. 3-Oxohexanoyl-[acp] <=> (3R)-3-Hydroxyhexanoyl-[acyl-carrier protein]. (3R)-3-Hydroxyhexanoyl-[acyl-carrier protein] + NADP+ <=> 3-Oxohexanoyl-[acp] + NADPH + H+ (R04953, EC 1.1.1.100, 2.3.1.-). Catalysed by 3-oxoacyl-[acyl-carrier protein] reductase: C6I20_02410, C6I20_02880, C6I20_03925, C6I20_06295, C6I20_13615, C6I20_14215; fatty acid synthase, bacteria type: C6I20_03905.
7. (3R)-3-Hydroxyhexanoyl-[acyl-carrier protein] <=> trans-Hex-2-enoyl-[acp]. (3R)-3-Hydroxyhexanoyl-[acyl-carrier protein] <=> trans-Hex-2-enoyl-[acp] + H2O (R04954, EC 2.3.1.-). Catalysed by fatty acid synthase, bacteria type: C6I20_03905.
8. trans-Hex-2-enoyl-[acp] <=> Hexanoyl-[acp]. Hexanoyl-[acp] + NAD+ <=> trans-Hex-2-enoyl-[acp] + NADH + H+ (R04955, EC 2.3.1.-). Catalysed by fatty acid synthase, bacteria type: C6I20_03905.
9. Hexanoyl-[acp] + Malonyl-[acyl-carrier protein] <=> 3-Oxooctanoyl-[acp]. Hexanoyl-[acp] + Malonyl-[acyl-carrier protein] <=> 3-Oxooctanoyl-[acp] + CO2 + Acyl-carrier protein (R04957, EC 2.3.1.-). Catalysed by fatty acid synthase, bacteria type: C6I20_03905.
10. 3-Oxooctanoyl-[acp] <=> (3R)-3-Hydroxyoctanoyl-[acyl-carrier protein]. (3R)-3-Hydroxyoctanoyl-[acyl-carrier protein] + NADP+ <=> 3-Oxooctanoyl-[acp] + NADPH + H+ (R04536, EC 1.1.1.100, 2.3.1.-). Catalysed by 3-oxoacyl-[acyl-carrier protein] reductase: C6I20_02410, C6I20_02880, C6I20_03925, C6I20_06295, C6I20_13615, C6I20_14215; fatty acid synthase, bacteria type: C6I20_03905.
11. (3R)-3-Hydroxyoctanoyl-[acyl-carrier protein] <=> trans-Oct-2-enoyl-[acp]. (3R)-3-Hydroxyoctanoyl-[acyl-carrier protein] <=> trans-Oct-2-enoyl-[acp] + H2O (R04537, EC 2.3.1.-). Catalysed by fatty acid synthase, bacteria type: C6I20_03905.
12. trans-Oct-2-enoyl-[acp] <=> Octanoyl-[acp]. Octanoyl-[acp] + NAD+ <=> trans-Oct-2-enoyl-[acp] + NADH + H+ (R04958, EC 2.3.1.-). Catalysed by fatty acid synthase, bacteria type: C6I20_03905.
13. Octanoyl-[acp] + Malonyl-[acyl-carrier protein] <=> 3-Oxodecanoyl-[acp]. Octanoyl-[acp] + Malonyl-[acyl-carrier protein] <=> 3-Oxodecanoyl-[acp] + CO2 + Acyl-carrier protein (R04960, EC 2.3.1.-). Catalysed by fatty acid synthase, bacteria type: C6I20_03905.
14. 3-Oxodecanoyl-[acp] <=> (3R)-3-Hydroxydecanoyl-[acyl-carrier protein]. (3R)-3-Hydroxydecanoyl-[acyl-carrier protein] + NADP+ <=> 3-Oxodecanoyl-[acp] + NADPH (R04534, EC 1.1.1.100, 2.3.1.-). Catalysed by 3-oxoacyl-[acyl-carrier protein] reductase: C6I20_02410, C6I20_02880, C6I20_03925, C6I20_06295, C6I20_13615, C6I20_14215; fatty acid synthase, bacteria type: C6I20_03905.
15. (3R)-3-Hydroxydecanoyl-[acyl-carrier protein] <=> trans-Dec-2-enoyl-[acp]. (3R)-3-Hydroxydecanoyl-[acyl-carrier protein] <=> trans-Dec-2-enoyl-[acp] + H2O (R04535, EC 2.3.1.-). Catalysed by fatty acid synthase, bacteria type: C6I20_03905.
16. trans-Dec-2-enoyl-[acp] <=> Decanoyl-[acp]. Decanoyl-[acp] + NAD+ <=> trans-Dec-2-enoyl-[acp] + NADH + H+ (R04961, EC 2.3.1.-). Catalysed by fatty acid synthase, bacteria type: C6I20_03905.
17. Decanoyl-[acp] + Malonyl-[acyl-carrier protein] <=> 3-Oxododecanoyl-[acp]. Decanoyl-[acp] + Malonyl-[acyl-carrier protein] <=> 3-Oxododecanoyl-[acp] + CO2 + Acyl-carrier protein (R04963, EC 2.3.1.-). Catalysed by fatty acid synthase, bacteria type: C6I20_03905.
18. 3-Oxododecanoyl-[acp] <=> (3R)-3-Hydroxydodecanoyl-[acyl-carrier protein]. (3R)-3-Hydroxydodecanoyl-[acyl-carrier protein] + NADP+ <=> 3-Oxododecanoyl-[acp] + NADPH + H+ (R04964, EC 1.1.1.100, 2.3.1.-). Catalysed by 3-oxoacyl-[acyl-carrier protein] reductase: C6I20_02410, C6I20_02880, C6I20_03925, C6I20_06295, C6I20_13615, C6I20_14215; fatty acid synthase, bacteria type: C6I20_03905.
19. (3R)-3-Hydroxydodecanoyl-[acyl-carrier protein] <=> trans-Dodec-2-enoyl-[acp]. (3R)-3-Hydroxydodecanoyl-[acyl-carrier protein] <=> trans-Dodec-2-enoyl-[acp] + H2O (R04965, EC 2.3.1.-). Catalysed by fatty acid synthase, bacteria type: C6I20_03905.
20. trans-Dodec-2-enoyl-[acp] <=> Dodecanoyl-[acyl-carrier protein]. Dodecanoyl-[acyl-carrier protein] + NAD+ <=> trans-Dodec-2-enoyl-[acp] + NADH + H+ (R04724, EC 2.3.1.-). Catalysed by fatty acid synthase, bacteria type: C6I20_03905.
21. Dodecanoyl-[acyl-carrier protein] + Malonyl-[acyl-carrier protein] <=> 3-Oxotetradecanoyl-[acp]. Dodecanoyl-[acyl-carrier protein] + Malonyl-[acyl-carrier protein] <=> 3-Oxotetradecanoyl-[acp] + CO2 + Acyl-carrier protein (R04726, EC 2.3.1.-). Catalysed by fatty acid synthase, bacteria type: C6I20_03905.
22. 3-Oxotetradecanoyl-[acp] <=> (3R)-3-Hydroxytetradecanoyl-[acyl-carrier protein]. (3R)-3-Hydroxytetradecanoyl-[acyl-carrier protein] + NADP+ <=> 3-Oxotetradecanoyl-[acp] + NADPH + H+ (R04566, EC 1.1.1.100, 2.3.1.-). Catalysed by 3-oxoacyl-[acyl-carrier protein] reductase: C6I20_02410, C6I20_02880, C6I20_03925, C6I20_06295, C6I20_13615, C6I20_14215; fatty acid synthase, bacteria type: C6I20_03905.
23. (3R)-3-Hydroxytetradecanoyl-[acyl-carrier protein] <=> trans-Tetradec-2-enoyl-[acp]. (3R)-3-Hydroxytetradecanoyl-[acyl-carrier protein] <=> trans-Tetradec-2-enoyl-[acp] + H2O (R04568, EC 2.3.1.-). Catalysed by fatty acid synthase, bacteria type: C6I20_03905.
24. trans-Tetradec-2-enoyl-[acp] <=> Tetradecanoyl-[acp]. Tetradecanoyl-[acp] + NAD+ <=> trans-Tetradec-2-enoyl-[acp] + NADH + H+ (R04966, EC 2.3.1.-). Catalysed by fatty acid synthase, bacteria type: C6I20_03905.
25. Tetradecanoyl-[acp] + Malonyl-[acyl-carrier protein] <=> 3-Oxohexadecanoyl-[acp]. Tetradecanoyl-[acp] + Malonyl-[acyl-carrier protein] <=> 3-Oxohexadecanoyl-[acp] + CO2 + Acyl-carrier protein (R04968, EC 2.3.1.-). Catalysed by fatty acid synthase, bacteria type: C6I20_03905.
26. 3-Oxohexadecanoyl-[acp] <=> (3R)-3-Hydroxypalmitoyl-[acyl-carrier protein]. (3R)-3-Hydroxypalmitoyl-[acyl-carrier protein] + NADP+ <=> 3-Oxohexadecanoyl-[acp] + NADPH + H+ (R04543, EC 1.1.1.100, 2.3.1.-). Catalysed by 3-oxoacyl-[acyl-carrier protein] reductase: C6I20_02410, C6I20_02880, C6I20_03925, C6I20_06295, C6I20_13615, C6I20_14215; fatty acid synthase, bacteria type: C6I20_03905.
27. (3R)-3-Hydroxypalmitoyl-[acyl-carrier protein] <=> trans-Hexadec-2-enoyl-[acp]. (3R)-3-Hydroxypalmitoyl-[acyl-carrier protein] <=> trans-Hexadec-2-enoyl-[acp] + H2O (R04544, EC 2.3.1.-). Catalysed by fatty acid synthase, bacteria type: C6I20_03905.
28. trans-Hexadec-2-enoyl-[acp] <=> Hexadecanoyl-[acp]. Hexadecanoyl-[acp] + NAD+ <=> trans-Hexadec-2-enoyl-[acp] + NADH + H+ (R04969, EC 2.3.1.-). Catalysed by fatty acid synthase, bacteria type: C6I20_03905.

[Reaction sequence 2 (genes listed for only part of it)]
1. Palmitoyl-CoA <=> trans-Hexadec-2-enoyl-CoA. Palmitoyl-CoA + FAD <=> trans-Hexadec-2-enoyl-CoA + FADH2 (R01279, EC 1.3.3.6, 1.3.8.7, 1.3.8.8). Catalysed by acyl-CoA oxidase: C6I20_00280; acyl-CoA dehydrogenase: C6I20_01435, C6I20_06635, C6I20_13685, C6I20_16225, C6I20_16725; long-chain-acyl-CoA dehydrogenase: C6I20_02875, C6I20_15970.
2. trans-Hexadec-2-enoyl-CoA <=> (S)-3-Hydroxyhexadecanoyl-CoA. (S)-3-Hydroxyhexadecanoyl-CoA <=> trans-Hexadec-2-enoyl-CoA + H2O (R04738, EC 4.2.1.17). Catalysed by enoyl-CoA hydratase: C6I20_10250, C6I20_16490; 3-hydroxyacyl-CoA dehydrogenase / enoyl-CoA hydratase / 3-hydroxybutyryl-CoA epimerase: C6I20_15995.
3. (S)-3-Hydroxyhexadecanoyl-CoA <=> 3-Oxopalmitoyl-CoA. (S)-3-Hydroxyhexadecanoyl-CoA + NAD+ <=> 3-Oxopalmitoyl-CoA + NADH + H+ (R04737, EC 1.1.1.35). Catalysed by 3-hydroxyacyl-CoA dehydrogenase / enoyl-CoA hydratase / 3-hydroxybutyryl-CoA epimerase: C6I20_15995.
4. 3-Oxopalmitoyl-CoA <=> Tetradecanoyl-CoA + Acetyl-CoA. Tetradecanoyl-CoA + Acetyl-CoA <=> CoA + 3-Oxopalmitoyl-CoA (R03991, EC 2.3.1.16). Catalysed by acetyl-CoA acyltransferase: C6I20_03345, C6I20_03430, C6I20_03655.
5. Tetradecanoyl-CoA <=> trans-Tetradec-2-enoyl-CoA. Tetradecanoyl-CoA + FAD <=> trans-Tetradec-2-enoyl-CoA + FADH2 (R03990, EC 1.3.3.6, 1.3.8.7, 1.3.8.8). Catalysed by acyl-CoA oxidase: C6I20_00280; acyl-CoA dehydrogenase: C6I20_01435, C6I20_06635, C6I20_13685, C6I20_16225, C6I20_16725; long-chain-acyl-CoA dehydrogenase: C6I20_02875, C6I20_15970.
6. trans-Tetradec-2-enoyl-CoA <=> (S)-3-Hydroxytetradecanoyl-CoA. (S)-3-Hydroxytetradecanoyl-CoA <=> trans-Tetradec-2-enoyl-CoA + H2O (R04740, EC 4.2.1.17). Catalysed by enoyl-CoA hydratase: C6I20_10250, C6I20_16490; 3-hydroxyacyl-CoA dehydrogenase / enoyl-CoA hydratase / 3-hydroxybutyryl-CoA epimerase: C6I20_15995.
7. (S)-3-Hydroxytetradecanoyl-CoA <=> 3-Oxotetradecanoyl-CoA. (S)-3-Hydroxytetradecanoyl-CoA + NAD+ <=> 3-Oxotetradecanoyl-CoA + NADH (R04739, EC 1.1.1.35). Catalysed by 3-hydroxyacyl-CoA dehydrogenase / enoyl-CoA hydratase / 3-hydroxybutyryl-CoA epimerase: C6I20_15995.
8. 3-Oxotetradecanoyl-CoA <=> Lauroyl-CoA + Acetyl-CoA. Lauroyl-CoA + Acetyl-CoA <=> CoA + 3-Oxotetradecanoyl-CoA (R03858, EC 2.3.1.16). Catalysed by acetyl-CoA acyltransferase: C6I20_03345, C6I20_03430, C6I20_03655.
9. Lauroyl-CoA <=> 2-trans-Dodecenoyl-CoA. Lauroyl-CoA + FAD <=> 2-trans-Dodecenoyl-CoA + FADH2 (R03857, EC 1.3.3.6, 1.3.8.7, 1.3.8.8). Catalysed by acyl-CoA oxidase: C6I20_00280; acyl-CoA dehydrogenase: C6I20_01435, C6I20_06635, C6I20_13685, C6I20_16225, C6I20_16725; long-chain-acyl-CoA dehydrogenase: C6I20_02875, C6I20_15970.
10. 2-trans-Dodecenoyl-CoA <=> (S)-3-Hydroxydodecanoyl-CoA. (S)-3-Hydroxydodecanoyl-CoA <=> 2-trans-Dodecenoyl-CoA + H2O (R04170, EC 4.2.1.17). Catalysed by enoyl-CoA hydratase: C6I20_10250, C6I20_16490; 3-hydroxyacyl-CoA dehydrogenase / enoyl-CoA hydratase / 3-hydroxybutyryl-CoA epimerase: C6I20_15995.
11. (S)-3-Hydroxydodecanoyl-CoA <=> 3-Oxododecanoyl-CoA. (S)-3-Hydroxydodecanoyl-CoA + NAD+ <=> 3-Oxododecanoyl-CoA + NADH + H+ (R04741, EC 1.1.1.35). Catalysed by 3-hydroxyacyl-CoA dehydrogenase / enoyl-CoA hydratase / 3-hydroxybutyryl-CoA epimerase: C6I20_15995.
12. 3-Oxododecanoyl-CoA <=> Decanoyl-CoA + Acetyl-CoA. Decanoyl-CoA + Acetyl-CoA <=> CoA + 3-Oxododecanoyl-CoA (R04742, EC 2.3.1.16). Catalysed by acetyl-CoA acyltransferase: C6I20_03345, C6I20_03430, C6I20_03655.
13. Decanoyl-CoA <=> trans-Dec-2-enoyl-CoA. Decanoyl-CoA + FAD <=> trans-Dec-2-enoyl-CoA + FADH2 (R04754, EC 1.3.3.6, 1.3.8.7, 1.3.8.8). Catalysed by acyl-CoA oxidase: C6I20_00280; acyl-CoA dehydrogenase: C6I20_01435, C6I20_06635, C6I20_13685, C6I20_16225, C6I20_16725; long-chain-acyl-CoA dehydrogenase: C6I20_02875, C6I20_15970.
14. trans-Dec-2-enoyl-CoA <=> (S)-Hydroxydecanoyl-CoA. (S)-Hydroxydecanoyl-CoA <=> trans-Dec-2-enoyl-CoA + H2O (R04744, EC 4.2.1.17). Catalysed by enoyl-CoA hydratase: C6I20_10250, C6I20_16490; 3-hydroxyacyl-CoA dehydrogenase / enoyl-CoA hydratase / 3-hydroxybutyryl-CoA epimerase: C6I20_15995.
15. (S)-Hydroxydecanoyl-CoA <=> 3-Oxodecanoyl-CoA. Reaction R04743. No gene is listed for this step.
16. 3-Oxodecanoyl-CoA <=> Octanoyl-CoA + Acetyl-CoA. Octanoyl-CoA + Acetyl-CoA <=> CoA + 3-Oxodecanoyl-CoA (R03778, EC 2.3.1.16). Catalysed by acetyl-CoA acyltransferase: C6I20_03345, C6I20_03430, C6I20_03655.
17. Octanoyl-CoA <=> trans-Oct-2-enoyl-CoA. Octanoyl-CoA + FAD <=> trans-Oct-2-enoyl-CoA + FADH2 (R03777, EC 1.3.3.6, 1.3.8.7, 1.3.8.8). Catalysed by acyl-CoA oxidase: C6I20_00280; acyl-CoA dehydrogenase: C6I20_01435, C6I20_06635, C6I20_13685, C6I20_16225, C6I20_16725; long-chain-acyl-CoA dehydrogenase: C6I20_02875, C6I20_15970.
18. trans-Oct-2-enoyl-CoA <=> (S)-3-Hydroxyoctanoyl-CoA. (S)-3-Hydroxyoctanoyl-CoA <=> trans-Oct-2-enoyl-CoA + H2O (R04746, EC 4.2.1.17). Catalysed by enoyl-CoA hydratase: C6I20_10250, C6I20_16490; 3-hydroxyacyl-CoA dehydrogenase / enoyl-CoA hydratase / 3-hydroxybutyryl-CoA epimerase: C6I20_15995.
19. (S)-3-Hydroxyoctanoyl-CoA <=> 3-Oxooctanoyl-CoA. (S)-3-Hydroxyoctanoyl-CoA + NAD+ <=> 3-Oxooctanoyl-CoA + NADH + H+ (R04745, EC 1.1.1.35). Catalysed by 3-hydroxyacyl-CoA dehydrogenase / enoyl-CoA hydratase / 3-hydroxybutyryl-CoA epimerase: C6I20_15995.
20. 3-Oxooctanoyl-CoA <=> Hexanoyl-CoA + Acetyl-CoA. Hexanoyl-CoA + Acetyl-CoA <=> CoA + 3-Oxooctanoyl-CoA (R04747, EC 2.3.1.16). Catalysed by acetyl-CoA acyltransferase: C6I20_03345, C6I20_03430, C6I20_03655.
21. Hexanoyl-CoA <=> trans-Hex-2-enoyl-CoA. Hexanoyl-CoA + FAD <=> trans-Hex-2-enoyl-CoA + FADH2 (R04751, EC 1.3.3.6, 1.3.8.7, 1.3.8.8). Catalysed by acyl-CoA oxidase: C6I20_00280; acyl-CoA dehydrogenase: C6I20_01435, C6I20_06635, C6I20_13685, C6I20_16225, C6I20_16725; long-chain-acyl-CoA dehydrogenase: C6I20_02875, C6I20_15970.
22. trans-Hex-2-enoyl-CoA <=> (S)-Hydroxyhexanoyl-CoA. (S)-Hydroxyhexanoyl-CoA <=> trans-Hex-2-enoyl-CoA + H2O (R04749, EC 4.2.1.17). Catalysed by enoyl-CoA hydratase: C6I20_10250, C6I20_16490; 3-hydroxyacyl-CoA dehydrogenase / enoyl-CoA hydratase / 3-hydroxybutyryl-CoA epimerase: C6I20_15995.
23. (S)-Hydroxyhexanoyl-CoA <=> 3-Oxohexanoyl-CoA. (S)-Hydroxyhexanoyl-CoA + NAD+ <=> 3-Oxohexanoyl-CoA + NADH + H+ (R04748, EC 1.1.1.35). Catalysed by 3-hydroxyacyl-CoA dehydrogenase / enoyl-CoA hydratase / 3-hydroxybutyryl-CoA epimerase: C6I20_15995.
24. 3-Oxohexanoyl-CoA <=> Butanoyl-CoA + Acetyl-CoA. Acetyl-CoA + Butanoyl-CoA <=> CoA + 3-Oxohexanoyl-CoA (R01177, EC 2.3.1.16, 2.3.1.9). Catalysed by acetyl-CoA C-acetyltransferase: C6I20_02415, C6I20_03440, C6I20_03890, C6I20_06300, C6I20_10330, C6I20_11910, C6I20_15990; acetyl-CoA acyltransferase: C6I20_03345, C6I20_03430, C6I20_03655.
25. Butanoyl-CoA <=> Crotonoyl-CoA. Butanoyl-CoA + FAD <=> FADH2 + Crotonoyl-CoA (R01175, EC 1.3.3.6, 1.3.8.7). Catalysed by acyl-CoA oxidase: C6I20_00280; acyl-CoA dehydrogenase: C6I20_01435, C6I20_06635, C6I20_13685, C6I20_16225, C6I20_16725.
26. Crotonoyl-CoA <=> (S)-3-Hydroxybutanoyl-CoA. (S)-3-Hydroxybutanoyl-CoA <=> Crotonoyl-CoA + H2O (R03026, EC 4.2.1.17). Catalysed by enoyl-CoA hydratase: C6I20_10250, C6I20_16490; 3-hydroxyacyl-CoA dehydrogenase / enoyl-CoA hydratase / 3-hydroxybutyryl-CoA epimerase: C6I20_15995.
27. (S)-3-Hydroxybutanoyl-CoA <=> Acetoacetyl-CoA. (S)-3-Hydroxybutanoyl-CoA + NAD+ <=> Acetoacetyl-CoA + NADH + H+ (R01975, EC 1.1.1.35). Catalysed by 3-hydroxyacyl-CoA dehydrogenase / enoyl-CoA hydratase / 3-hydroxybutyryl-CoA epimerase: C6I20_15995.
28. Acetoacetyl-CoA <=> Acetyl-CoA. 2 Acetyl-CoA <=> CoA + Acetoacetyl-CoA (R00238, EC 2.3.1.16, 2.3.1.9). Catalysed by acetyl-CoA C-acetyltransferase: C6I20_02415, C6I20_03440, C6I20_03890, C6I20_06300, C6I20_10330, C6I20_11910, C6I20_15990; acetyl-CoA acyltransferase: C6I20_03345, C6I20_03430, C6I20_03655.

[Reaction sequence 3]
1. Acetyl-CoA + Oxaloacetate <=> Citrate. Citrate + CoA <=> Acetyl-CoA + H2O + Oxaloacetate (R00351, EC 2.3.3.1). Catalysed by citrate synthase: C6I20_01670, C6I20_12565.
2. Citrate <=> Isocitrate. Citrate <=> cis-Aconitate + H2O (R01325, EC 4.2.1.3). Catalysed by aconitate hydratase A / 2-methylisocitrate dehydratase: acnA (C6I20_06225). Then: Isocitrate <=> cis-Aconitate + H2O (R01900, EC 4.2.1.3). Catalysed by aconitate hydratase A / 2-methylisocitrate dehydratase: acnA. Alternatively: Citrate <=> Isocitrate (R01324, EC 4.2.1.3). Catalysed by aconitate hydratase A / 2-methylisocitrate dehydratase: acnA.
3. Isocitrate <=> 2-Oxoglutarate. Isocitrate + NADP+ <=> Oxalosuccinate + NADPH + H+ (R01899, EC 1.1.1.42). Catalysed by isocitrate dehydrogenase: C6I20_02030. Then: Oxalosuccinate <=> 2-Oxoglutarate + CO2 (R00268, EC 1.1.1.42). Catalysed by isocitrate dehydrogenase: C6I20_02030. Alternatively: Isocitrate + NADP+ <=> 2-Oxoglutarate + CO2 + NADPH + H+ (R00267, EC 1.1.1.42). Catalysed by isocitrate dehydrogenase: C6I20_02030.
4. 2-Oxoglutarate + Enzyme N6-(lipoyl)lysine => [Dihydrolipoyllysine-residue succinyltransferase] S-succinyldihydrolipoyllysine. 2-Oxoglutarate + Thiamin diphosphate <=> 3-Carboxy-1-hydroxypropyl-ThPP + CO2 (R00621, EC 1.2.4.2). Catalysed by multifunctional 2-oxoglutarate metabolism enzyme: kgd (C6I20_10550). Then: 3-Carboxy-1-hydroxypropyl-ThPP + Enzyme N6-(lipoyl)lysine <=> [Dihydrolipoyllysine-residue succinyltransferase] S-succinyldihydrolipoyllysine + Thiamin diphosphate (R03316, EC 1.2.4.2). Catalysed by multifunctional 2-oxoglutarate metabolism enzyme: kgd. Alternatively: 2-Oxoglutarate + Enzyme N6-(lipoyl)lysine <=> [Dihydrolipoyllysine-residue succinyltransferase] S-succinyldihydrolipoyllysine + CO2 (R01700, EC 1.2.4.2). Catalysed by multifunctional 2-oxoglutarate metabolism enzyme: kgd.
5. [Dihydrolipoyllysine-residue succinyltransferase] S-succinyldihydrolipoyllysine => Succinyl-CoA + Enzyme N6-(dihydrolipoyl)lysine. Succinyl-CoA + Enzyme N6-(dihydrolipoyl)lysine <=> CoA + [Dihydrolipoyllysine-residue succinyltransferase] S-succinyldihydrolipoyllysine (R02570, EC 2.3.1.61). Catalysed by multifunctional 2-oxoglutarate metabolism enzyme: kgd.
6. Enzyme N6-(dihydrolipoyl)lysine <=> Enzyme N6-(lipoyl)lysine. Enzyme N6-(dihydrolipoyl)lysine + NAD+ <=> Enzyme N6-(lipoyl)lysine + NADH + H+ (R07618, EC 1.8.1.4). Catalysed by dihydrolipoyl dehydrogenase: lpdA (C6I20_05390).
7. Succinyl-CoA <=> Succinate. ATP + Succinate + CoA <=> ADP + Orthophosphate + Succinyl-CoA (R00405, EC 6.2.1.5). Catalysed by succinyl-CoA synthetase alpha subunit: C6I20_01970; succinyl-CoA synthetase beta subunit: C6I20_01965. Alternatively: Succinyl-CoA + Acetate <=> Acetyl-CoA + Succinate (R10343, EC 2.8.3.18). Catalysed by succinyl-CoA:acetate CoA-transferase: C6I20_15275.
8. Succinate <=> Fumarate. Quinone + Succinate <=> Hydroquinone + Fumarate (R02164, EC 1.3.5.1). Catalysed by succinate dehydrogenase flavoprotein subunit: C6I20_02120; succinate dehydrogenase iron-sulfur subunit: C6I20_02125; succinate dehydrogenase cytochrome b subunit: C6I20_02115.
9. Fumarate <=> (S)-Malate. (S)-Malate <=> Fumarate + H2O (R01082, EC 4.2.1.2). Catalysed by fumarate hydratase, class II: aspA (C6I20_11685).
10. (S)-Malate <=> Oxaloacetate. (S)-Malate + NAD+ <=> Oxaloacetate + NADH + H+ (R00342, EC 1.1.1.37). Catalysed by malate dehydrogenase: C6I20_02010.

[Reaction sequence 4 (genes listed for only part of it)]
1. GTP <=> Formamidopyrimidine nucleoside triphosphate. GTP + H2O <=> Formamidopyrimidine nucleoside triphosphate (R00428, EC 3.5.4.16). Catalysed by GTP cyclohydrolase IA: folE (C6I20_00600), folE (C6I20_08580); GTP cyclohydrolase IB: C6I20_07960.
2. Formamidopyrimidine nucleoside triphosphate <=> 2,5-Diaminopyrimidine nucleoside triphosphate. Formamidopyrimidine nucleoside triphosphate + H2O <=> 2,5-Diaminopyrimidine nucleoside triphosphate + Formate (R05046, EC 3.5.4.16). Catalysed by GTP cyclohydrolase IA: folE; GTP cyclohydrolase IB: C6I20_07960.
3. 2,5-Diaminopyrimidine nucleoside triphosphate <=> 2,5-Diamino-6-(5'-triphosphoryl-3',4'-trihydroxy-2'-oxopentyl)-amino-4-oxopyrimidine (R05048, EC 3.5.4.16). Catalysed by GTP cyclohydrolase IA: folE; GTP cyclohydrolase IB: C6I20_07960.
4. 2,5-Diamino-6-(5'-triphosphoryl-3',4'-trihydroxy-2'-oxopentyl)-amino-4-oxopyrimidine <=> 7,8-Dihydroneopterin 3'-triphosphate. 7,8-Dihydroneopterin 3'-triphosphate + H2O <=> 2,5-Diamino-6-(5'-triphosphoryl-3',4'-trihydroxy-2'-oxopentyl)-amino-4-oxopyrimidine (R04639, EC 3.5.4.16). Catalysed by GTP cyclohydrolase IA: folE; GTP cyclohydrolase IB: C6I20_07960.
5. 7,8-Dihydroneopterin 3'-triphosphate <=> Dihydroneopterin phosphate. Reaction R04638. No gene is listed for this step.
6. Dihydroneopterin phosphate <=> 7,8-Dihydroneopterin. Reaction R04621. No gene is listed for this step.
- Alternative to steps 5-6: 7,8-Dihydroneopterin 3'-triphosphate <=> 7,8-Dihydroneopterin. 7,8-Dihydroneopterin 3'-triphosphate + 3 H2O <=> 7,8-Dihydroneopterin + 3 Orthophosphate (R04620, EC 3.1.3.1). Catalysed by alkaline phosphatase D: C6I20_08170.
7. 7,8-Dihydroneopterin <=> 6-(Hydroxymethyl)-7,8-dihydropterin. 7,8-Dihydroneopterin <=> Glycolaldehyde + 6-(Hydroxymethyl)-7,8-dihydropterin (R03504, EC 4.1.2.25). Catalysed by 7,8-dihydroneopterin aldolase/epimerase/oxygenase: folB (C6I20_00615).
8. 6-(Hydroxymethyl)-7,8-dihydropterin <=> 6-Hydroxymethyl-7,8-dihydropterin diphosphate. ATP + 6-(Hydroxymethyl)-7,8-dihydropterin <=> AMP + 6-Hydroxymethyl-7,8-dihydropterin diphosphate (R03503, EC 2.7.6.3). Catalysed by 2-amino-4-hydroxy-6-hydroxymethyldihydropteridine diphosphokinase: folK (C6I20_00620).
9. From the product of step 7: 6-(Hydroxymethyl)-7,8-dihydropterin <=> Dihydropteroate. 6-(Hydroxymethyl)-7,8-dihydropterin + 4-Aminobenzoate <=> Dihydropteroate + H2O (R03066, EC 2.5.1.15). Catalysed by dihydropteroate synthase: folP (C6I20_00605), folP (C6I20_02445).
10. From the product of step 8: 6-Hydroxymethyl-7,8-dihydropterin diphosphate <=> Dihydropteroate. 6-Hydroxymethyl-7,8-dihydropterin diphosphate + 4-Aminobenzoate <=> Diphosphate + Dihydropteroate (R03067, EC 2.5.1.15). Catalysed by dihydropteroate synthase: folP.
11. Dihydropteroate <=> Dihydrofolate. ATP + Dihydropteroate + L-Glutamate <=> ADP + Orthophosphate + Dihydrofolate (R02237, EC 6.3.2.12, 6.3.2.17). Catalysed by dihydrofolate synthase / folylpolyglutamate synthase: C6I20_04245.
12. Dihydrofolate <=> Tetrahydrofolate. Tetrahydrofolate + NAD+ <=> Dihydrofolate + NADH + H+ (R00936, EC 1.5.1.3). Catalysed by dihydrofolate reductase: C6I20_08405. Alternatively: Tetrahydrofolate + NADP+ <=> Dihydrofolate + NADPH + H+ (R00939, EC 1.5.1.3). Catalysed by dihydrofolate reductase: C6I20_08405.

[Reaction sequence 5]
1. beta-D-Glucose 6-phosphate <=> D-Glucono-1,5-lactone 6-phosphate. beta-D-Glucose 6-phosphate + NADP+ <=> D-Glucono-1,5-lactone 6-phosphate + NADPH + H+ (R02736, EC 1.1.1.363, 1.1.1.49). Catalysed by glucose-6-phosphate 1-dehydrogenase: zwf (C6I20_01920), C6I20_06415. Alternatively: beta-D-Glucose 6-phosphate + NAD+ <=> D-Glucono-1,5-lactone 6-phosphate + NADH + H+ (R10907, EC 1.1.1.363). Catalysed by glucose-6-phosphate 1-dehydrogenase: zwf, C6I20_06415.
2. D-Glucono-1,5-lactone 6-phosphate <=> 6-Phospho-D-gluconate. D-Glucono-1,5-lactone 6-phosphate + H2O <=> 6-Phospho-D-gluconate (R02035, EC 3.1.1.31). Catalysed by 6-phosphogluconolactonase: pgl (C6I20_06405).
3. 6-Phospho-D-gluconate <=> D-Ribulose 5-phosphate. 6-Phospho-D-gluconate + NADP+ <=> D-Ribulose 5-phosphate + CO2 + NADPH + H+ (R01528, EC 1.1.1.44). Catalysed by 6-phosphogluconate dehydrogenase: gnd (C6I20_15470). Alternatively: 6-Phospho-D-gluconate + NAD+ <=> D-Ribulose 5-phosphate + CO2 + NADH + H+ (R10221, EC 1.1.1.343). Catalysed by 6-phosphogluconate dehydrogenase: gnd.
4. D-Ribulose 5-phosphate <=> D-Xylulose 5-phosphate (R01529, EC 5.1.3.1). Catalysed by ribulose-phosphate 3-epimerase: rpe (C6I20_08955).
5. From the product of step 3: D-Ribulose 5-phosphate <=> D-Ribose 5-phosphate. D-Ribose 5-phosphate <=> D-Ribulose 5-phosphate (R01056, EC 5.3.1.6). Catalysed by ribose 5-phosphate isomerase B: C6I20_03985.
6. D-Ribose 5-phosphate + D-Xylulose 5-phosphate <=> Sedoheptulose 7-phosphate + D-Glyceraldehyde 3-phosphate. Sedoheptulose 7-phosphate + D-Glyceraldehyde 3-phosphate <=> D-Ribose 5-phosphate + D-Xylulose 5-phosphate (R01641, EC 2.2.1.1). Catalysed by transketolase: C6I20_06430.
7. Sedoheptulose 7-phosphate + D-Glyceraldehyde 3-phosphate <=> D-Erythrose 4-phosphate + D-Fructose 6-phosphate (R08575, EC 2.2.1.2). Catalysed by transaldolase: tal (C6I20_06425).
8. D-Erythrose 4-phosphate + D-Xylulose 5-phosphate <=> D-Fructose 6-phosphate + D-Glyceraldehyde 3-phosphate. D-Fructose 6-phosphate + D-Glyceraldehyde 3-phosphate <=> D-Erythrose 4-phosphate + D-Xylulose 5-phosphate (R01067, EC 2.2.1.1). Catalysed by transketolase: C6I20_06430.
9. D-Fructose 6-phosphate <=> alpha-D-Glucose 6-phosphate. alpha-D-Glucose 6-phosphate <=> D-Fructose 6-phosphate (R13199, EC 5.3.1.9). Catalysed by glucose-6-phosphate isomerase: C6I20_06420.
10. alpha-D-Glucose 6-phosphate <=> beta-D-Glucose 6-phosphate (R02739, EC 5.3.1.9). Catalysed by glucose-6-phosphate isomerase: C6I20_06420.

[Reaction sequence 6]
1. Pyruvate <=> (S)-2-Acetolactate. (S)-2-Acetolactate + CO2 <=> 2 Pyruvate (R00226, EC 2.2.1.6). Catalysed by acetolactate synthase I/II/III large subunit: C6I20_02395, C6I20_09965; acetolactate synthase I/III small subunit: C6I20_09960.
2. (S)-2-Acetolactate <=> 3-Hydroxy-3-methyl-2-oxobutanoic acid (R05071, EC 1.1.1.86). Catalysed by ketol-acid reductoisomerase: C6I20_09955.
3. 3-Hydroxy-3-methyl-2-oxobutanoic acid => (R)-2,3-Dihydroxy-3-methylbutanoate. (R)-2,3-Dihydroxy-3-methylbutanoate + NADP+ <=> 3-Hydroxy-3-methyl-2-oxobutanoic acid + NADPH + H+ (R04440, EC 1.1.1.86). Catalysed by ketol-acid reductoisomerase: C6I20_09955.
- Alternative to steps 2-3: (S)-2-Acetolactate => (R)-2,3-Dihydroxy-3-methylbutanoate. (R)-2,3-Dihydroxy-3-methylbutanoate + NADP+ <=> (S)-2-Acetolactate + NADPH + H+ (R04439, EC 1.1.1.86). Catalysed by ketol-acid reductoisomerase: C6I20_09955.
4. (R)-2,3-Dihydroxy-3-methylbutanoate <=> 3-Methyl-2-oxobutanoic acid. (R)-2,3-Dihydroxy-3-methylbutanoate <=> 3-Methyl-2-oxobutanoic acid + H2O (R04441, EC 4.2.1.9). Catalysed by dihydroxy-acid dehydratase: ilvD (C6I20_09975).
5. 3-Methyl-2-oxobutanoic acid <=> L-Valine. L-Valine + 2-Oxoglutarate <=> 3-Methyl-2-oxobutanoic acid + L-Glutamate (R01214, EC 2.6.1.42). Catalysed by branched-chain amino acid aminotransferase: C6I20_09330, C6I20_09920.
6. New starting compound: 2-Oxobutanoate <=> (S)-2-Aceto-2-hydroxybutanoate. Pyruvate + 2-Oxobutanoate <=> (S)-2-Aceto-2-hydroxybutanoate + CO2 (R08648, EC 2.2.1.6). Catalysed by acetolactate synthase I/II/III large subunit: C6I20_02395, C6I20_09965; acetolactate synthase I/III small subunit: C6I20_09960.
7. (S)-2-Aceto-2-hydroxybutanoate <=> (R)-3-Hydroxy-3-methyl-2-oxopentanoate (R05069, EC 1.1.1.86). Catalysed by ketol-acid reductoisomerase: C6I20_09955.
8. (R)-3-Hydroxy-3-methyl-2-oxopentanoate => (R)-2,3-Dihydroxy-3-methylpentanoate. (R)-2,3-Dihydroxy-3-methylpentanoate + NADP+ <=> (R)-3-Hydroxy-3-methyl-2-oxopentanoate + NADPH + H+ (R05068, EC 1.1.1.86). Catalysed by ketol-acid reductoisomerase: C6I20_09955.
9. (R)-2,3-Dihydroxy-3-methylpentanoate <=> (S)-3-Methyl-2-oxopentanoic acid. (R)-2,3-Dihydroxy-3-methylpentanoate <=> (S)-3-Methyl-2-oxopentanoic acid + H2O (R05070, EC 4.2.1.9). Catalysed by dihydroxy-acid dehydratase: ilvD.
10. (S)-3-Methyl-2-oxopentanoic acid <=> L-Isoleucine. L-Isoleucine + 2-Oxoglutarate <=> (S)-3-Methyl-2-oxopentanoic acid + L-Glutamate (R02199, EC 2.6.1.42). Catalysed by branched-chain amino acid aminotransferase: C6I20_09330, C6I20_09920.

[Reaction sequence 7]
1. 5-Phospho-alpha-D-ribose 1-diphosphate + L-Glutamine <=> 5-Phosphoribosylamine. 5-Phosphoribosylamine + Diphosphate + L-Glutamate <=> L-Glutamine + 5-Phospho-alpha-D-ribose 1-diphosphate + H2O (R01072, EC 2.4.2.14). Catalysed by amidophosphoribosyltransferase: C6I20_13750.
2. 5-Phosphoribosylamine <=> 5'-Phosphoribosylglycinamide. ATP + 5-Phosphoribosylamine + Glycine <=> ADP + Orthophosphate + 5'-Phosphoribosylglycinamide (R04144, EC 6.3.4.13). Catalysed by phosphoribosylamine---glycine ligase: C6I20_13910.
3. 5'-Phosphoribosylglycinamide <=> 5'-Phosphoribosyl-N-formylglycinamide. 10-Formyltetrahydrofolate + 5'-Phosphoribosylglycinamide <=> Tetrahydrofolate + 5'-Phosphoribosyl-N-formylglycinamide (R04325, EC 2.1.2.2). Catalysed by phosphoribosylglycinamide formyltransferase 1: C6I20_01985.
4. 5'-Phosphoribosyl-N-formylglycinamide <=> 2-(Formamido)-N1-(5'-phosphoribosyl)acetamidine. ATP + 5'-Phosphoribosyl-N-formylglycinamide + L-Glutamine + H2O <=> ADP + Orthophosphate + 2-(Formamido)-N1-(5'-phosphoribosyl)acetamidine + L-Glutamate (R04463, EC 6.3.5.3). Catalysed by phosphoribosylformylglycinamidine synthase subunit PurS: C6I20_13870; phosphoribosylformylglycinamidine synthase subunit PurQ / glutaminase: C6I20_13865; phosphoribosylformylglycinamidine synthase subunit PurL: C6I20_13775.
5. 2-(Formamido)-N1-(5'-phosphoribosyl)acetamidine <=> Aminoimidazole ribotide. ATP + 2-(Formamido)-N1-(5'-phosphoribosyl)acetamidine <=> ADP + Orthophosphate + Aminoimidazole ribotide (R04208, EC 6.3.3.1). Catalysed by phosphoribosylformylglycinamidine cyclo-ligase: C6I20_13745.
6. Aminoimidazole ribotide <=> 5-Carboxyamino-1-(5-phospho-D-ribosyl)imidazole. ATP + Aminoimidazole ribotide + HCO3- <=> ADP + Orthophosphate + 5-Carboxyamino-1-(5-phospho-D-ribosyl)imidazole (R07404, EC 6.3.4.18). Catalysed by 5-(carboxyamino)imidazole ribonucleotide synthase: C6I20_02320.
7. 5-Carboxyamino-1-(5-phospho-D-ribosyl)imidazole <=> 1-(5-Phospho-D-ribosyl)-5-amino-4-imidazolecarboxylate (R07405, EC 5.4.99.18). Catalysed by 5-(carboxyamino)imidazole ribonucleotide mutase: purE (C6I20_02325).

This pathway is Metabolic pathways - Aeromicrobium sp. A1-2.
KEGG pathway aeb01100
Class: Pathway map
